coenzyme B/coenzyme M regeneration I (methanophenazine-dependent) in an organism or community that the file does not name
Subsystem of metacyc_16_0_correct_with_REVERSE (sthiele/pyasp), a genome-scale metabolic model of an organism or community that the file does not name. It holds 3 reactions.
The model file names no subsystems; reactions are grouped by the subsystem or pathway that their identifiers have in BiGG, VMH, KEGG or MetaCyc, so a group may be only a fragment of its pathway.

reaction | equation | compartment | EC | gene rule | PMID
RXN-8106 | methanophenazine: C37H50N2O + a reduced cofactor F420: → dihydromethanophenazine: C37H52N2O + an oxidized factor F420: | CCO-CYTOSOL | - | - | -
RXN-7733: Methanosarcina-phenazine hydrogenase | methanophenazine: C37H50N2O + H2: H2 → dihydromethanophenazine: C37H52N2O | CCO-CYTOSOL | - | - | -
COENZYME-F420-HYDROGENASE-RXN: 8-hydroxy-5-deazaflavin-reducing hydrogenase | H+: H + factor gamma-F420-2: C29H31N5O18P + H2: H2 ⇌ reduced coenzyme gamma-F420-2: C29H34N5O18P | CCO-CYTOSOL | - | - | -